KBase model GCF_000018605.1: One carbon pool by folate
Organism: Petrotoga mobilis SJ95
8 reactions and 5 genes.
The model file names no subsystems; reactions are grouped by the subsystem or pathway that their identifiers have in BiGG, VMH, KEGG or MetaCyc, so a group may be only a fragment of its pathway.

- NADP + 5-Methyltetrahydrofolate ⇌ NADPH + H+ + 5-10-Methylenetetrahydrofolate in the cytosol. 5-methyltetrahydrofolate:NADP+ oxidoreductase (EC 1.5.1.20), encoded by PMOB_RS01635.
- NADP + 5-10-Methylenetetrahydrofolate ⇌ NADPH + 5-10-Methenyltetrahydrofolate in the cytosol. 5,10-methylenetetrahydrofolate:NADP+ oxidoreductase (EC 1.5.1.5), encoded by PMOB_RS09030.
- H2O + 5-10-Methenyltetrahydrofolate ⇌ H+ + 10-Formyltetrahydrofolate in the cytosol. 5,10-Methenyltetrahydrofolate 5-hydrolase(decyclizing) (EC 3.5.4.9), encoded by PMOB_RS09025 or PMOB_RS09030.
- ATP + Formate + Tetrahydrofolate ⇌ ADP + Phosphate + 10-Formyltetrahydrofolate in the cytosol. Formate:tetrahydrofolate ligase (ADP-forming) (EC 6.3.4.3), encoded by PMOB_RS09025.
- NH3 + 5-10-Methenyltetrahydrofolate → 2 H+ + 5-Formiminotetrahydrofolate in the cytosol. 5-Formiminotetrahydrofolate ammonia-lyase (cyclizing) (EC 4.3.1.4), encoded by PMOB_RS05330.
- NAD + 5-Methyltetrahydrofolate ⇌ NADH + H+ + 5-10-Methylenetetrahydrofolate in the cytosol. 5-methyltetrahydrofolate:NAD+ oxidoreductase (EC 1.5.1.20), encoded by PMOB_RS01635.
- NADP + Tetrahydrofolate ⇌ NADPH + H+ + Dihydrofolate in the cytosol. 5,6,7,8-Tetrahydrofolate:NADP+ oxidoreductase (EC 1.5.1.3), encoded by PMOB_RS00130.
- NADP + Dihydrofolate ⇌ NADPH + H+ + Folate in the cytosol. Dihydrofolate:NADP+ oxidoreductase (EC 1.5.1.3), encoded by PMOB_RS00130.